One subsystem of created_PA14 (Linelili/Creation_Pipeline), a genome-scale metabolic model of Pseudomonas aeruginosa UCBPP-PA14: 170 reactions.

Boundary reactions, extracellular, leaves the system: (R)-3-Hydroxybutanoate; 2-heptyl-3-hydroxy-4-quinolone; 2-keto-3-deoxygluconate; 2-Oxoglutarate; 4-Hydroxyphenylacetate; Acetate; Acetoacetate; Adenosine; Ala-Gln; Ala-His; ala-L-asp-L; Ala-Leu; ala-L-glu-L; ala-L-Thr-L; Allantoin; Aminoethanol; Amylotriose; Arsenate; Arsenite; BET; butanesulfonate; Butyrate; Ca2+; Cbl; Cd2+; Choline; chromate; Citrate; Cl-; Co2+; Cu2+; Cyanate; Cys-Gly; L-Cystine; Cytidine; Cytosine; D-Alanine; Deoxyadenosine; Deoxycytidine; Deoxyguanosine; Deoxyinosine; Deoxyuridine; D-Fructose; D-fructose-6-phosphate; D-Galactonate; D-Galacturonate; D-Glucarate; D-glucose-6-phosphate; D-Lyxitol; D-Malate; D-Methionine; D-Mucic acid; D-Ribose; D-Serine; ethanesulfonate; fe3; Ferrichrome; Fumarate; Galactose; Glucuronate; gly-asn-L; gly-asp-L; Glycerol; Glycerol-3-phosphate; Glycolate; Gly-Cys; Gly-Gln; gly-glu-L; Gly-Leu; Gly-Met; Gly-Phe; gly-pro-L; Gly-Tyr; H2S2O3; hexanesulfonate; Hg2+; HYXN; Inosine; Isethionate; 5'-Deoxyadenosine; L-alanylglycine; L-Arabinose; L-Asparagine; L-Cysteate; L-Glutamine; L-Inositol; L-Lactate; L-Malate; L-methionine R-oxide; L-Methionine S-oxide; L-Sorbose; Malonate; Maltohexaose; Maltose; Mannose; methanesulfonate; met-L-ala-L; Mn2+; Molybdate; MOPS; N-Acetyl-D-glucosamine; Ni2+; Nitrite; N2; Pb; phosphoethanolamine KDO(2)-lipid (A); PPi; Propionate; Putrescine; Pyruvate; Sorbitol; Spermidine; Succinate; Sulfoacetate; Taurine; Thiamin; Thymidine; Thyminose; trans-4-Hydroxy-L-proline; Uracil; Urea; Uridine; Vitamin B12; Vitamin B12r; XAN; Xylitol; Xylose; Zn2+; cis-Aconitate; Glucose-1-phosphate; D-Mannitol; Itaconate; Urocanate; GABA.
Boundary reactions, cytosol, leaves the system: 5-Methylthioadenosine.
Boundary reactions, extracellular, both ways: CO2; D-Glucose; D-Lactate; Fe2+; Glycine; H+; H2O; K+; L-Alanine; L-Arginine; L-Aspartate; L-Cysteine; L-Glutamate; L-Histidine; L-Isoleucine; L-Leucine; L-Lysine; L-Methionine; L-Phenylalanine; L-Proline; L-Serine; L-Threonine; L-Tryptophan; L-Tyrosine; L-Valine; Mg; Na+; NH3; Nitrate; O2; Ornithine; Phosphate; Sulfate.
Boundary reactions, extracellular, closed by default: GLCN; 2-Dehydro-D-gluconate.

Subsystem: Exchange